# Cardiolipin Biosynthesis CL(18:4(6Z,9Z,12Z,15Z)/18:0/18:4(6Z,9Z,12Z,15Z)/16:0) (SMP0297612)

Organism: Mus musculus
Category: Metabolite Pathway / Metabolic

## Description
Cardiolipin (CL) is an important component of the inner mitochondrial membrane where it constitutes about 20% of the total lipid composition. It is essential for the optimal function of numerous enzymes that are involved in mitochondrial energy metabolism (Wikipedia). Cardiolipin biosynthesis occurs mainly in the mitochondria, but there also exists an alternative synthesis route for CDP-diacylglycerol that takes place in the endoplasmic reticulum. This second route may supplement this pathway. All membrane-localized enzymes are coloured dark green in the image. First, dihydroxyacetone phosphate (or glycerone phosphate) from glycolysis is used by the cytosolic enzyme glycerol-3-phosphate dehydrogenase [NAD(+)] to synthesize sn-glycerol 3-phosphate. Second, the mitochondrial outer membrane enzyme glycerol-3-phosphate acyltransferase esterifies an acyl-group to the sn-1 position of sn-glycerol 3-phosphate to form 1-acyl-sn-glycerol 3-phosphate (lysophosphatidic acid or LPA). Third, the enzyme 1-acyl-sn-glycerol-3-phosphate acyltransferase converts LPA into phosphatidic acid (PA or 1,2-diacyl-sn-glycerol 3-phosphate) by esterifying an acyl-group to the sn-2 position of the glycerol backbone. PA is then transferred to the inner mitochondrial membrane to continue cardiolipin synthesis. Fourth, magnesium-dependent phosphatidate cytidylyltransferase catalyzes the conversion of PA into CDP-diacylglycerol. Fifth, CDP-diacylglycerol--glycerol-3-phosphate 3-phosphatidyltransferase synthesizes phosphatidylglycerophosphate (PGP). Sixth, phosphatidylglycerophosphatase and protein-tyrosine phosphatase dephosphorylates PGP to form phosphatidylglycerol (PG). Last, cardiolipin synthase catalyzes the synthesis of cardiolipin by transferring a phosphatidyl group from a second CDP-diacylglycerol to PG. It requires a divalent metal cation cofactor.

## References
PMID 3027100, PMID 3755721, PMID 3015943, PMID 1721057, PMID 16682971, PMID 16141072